One subsystem of filtered-Reactions.tbl (DriesClose/Validation-PaRMMoSaHN), a genome-scale metabolic model of an organism or community that the file does not name: 25 reactions and 1 gene.

1. 2,5-dioxopentanoate:NADP+ 5-oxidoreductase, EC 1.2.1.3, 1.1.1.70
   H2O + NADP + 2,5-Dioxopentanoate ⇌ 2 H+ + 2-Oxoglutarate + NADPH  (cytosol)
   Genes: EABAIN_11850
   KEGG R00264; MetaNetX MNXR106443

2. Acetaldehyde:NAD+ oxidoreductase, EC 1.2.1.3, 1.1.1.70
   H2O + NAD + Acetaldehyde → 2 H+ + NADH + Acetate  (cytosol)
   Genes: EABAIN_11850
   KEGG R00710; MetaNetX MNXR95749

3. 3-aminopropanal:NAD+ oxidoreductase, EC 1.2.1.3, 1.1.1.70
   2 H+ + NADH + beta-Alanine ⇌ H2O + NAD + 3-Aminopropanal  (cytosol)
   Genes: EABAIN_11850
   KEGG R00904; MetaNetX MNXR95748

4. D-Glyceraldehyde:NAD+ oxidoreductase, EC 1.2.1.3, 1.1.1.70
   H2O + NAD + D-Glyceraldehyde → 2 H+ + NADH + Glycerate  (cytosol)
   Genes: EABAIN_11850
   KEGG R01752; MetaNetX MNXR100310

5. 4-Aminobutyraldehyde:NAD+ oxidoreductase, EC 1.2.1.3, 1.1.1.70
   H2O + NADP + 4-Aminobutanal → 2 H+ + NADPH + GABA  (cytosol)
   Genes: EABAIN_11850
   KEGG R01986; MetaNetX MNXR94991

6. 4-aminobutanal:NAD+ 1-oxidoreductase, EC 1.2.1.3, 1.1.1.70
   H2O + NAD + 4-Aminobutanal → 2 H+ + NADH + GABA  (cytosol)
   Genes: EABAIN_11850
   KEGG R02549; MetaNetX MNXR95191

7. Indole-3-acetaldehyde:NAD+ oxidoreductase, EC 1.2.1.3, 1.1.1.70
   H2O + NAD + Indoleacetaldehyde ⇌ 2 H+ + NADH + Indoleacetate  (cytosol)
   Genes: EABAIN_11850
   KEGG R02678; MetaNetX MNXR95744

8. 2-Propyn-1-al:NAD+ oxidoreductase, EC 1.2.1.3, 1.1.1.70
   H2O + NAD + 2-Propyn-1-al ⇌ 2 H+ + NADH + Propynoate  (cytosol)
   Genes: EABAIN_11850
   KEGG R02940; MetaNetX MNXR107839

9. D-Glucuronolactone:NAD+ oxidoreductase, EC 1.2.1.3, 1.1.1.70
   2 H2O + NAD + Glucurone → 3 H+ + NADH + D-Glucarate  (cytosol)
   Genes: EABAIN_11850
   KEGG R02957; MetaNetX MNXR95753

10. 4-Trimethylammoniobutanal:NAD+ 1-oxidoreductase, EC 1.2.1.3, 1.1.1.70
   H2O + NAD + 4-Trimethylammoniobutanal ⇌ 2 H+ + NADH + gamma-butyrobetaine  (cytosol)
   Genes: EABAIN_11850
   KEGG R03283; MetaNetX MNXR108074

11. 3,4-Dihydroxyphenylacetaldehyde:NAD+ oxidoreductase, EC 1.2.1.3, 1.1.1.70
   H2O + NAD + Protocatechuatealdehyde ⇌ 2 H+ + NADH + Homoprotocatechuate  (cytosol)
   Genes: EABAIN_11850
   KEGG R03300; MetaNetX MNXR94831

12. (S)-Methylmalonate semialdehyde:NAD+ oxidoreductase, EC 1.2.1.3, 1.1.1.70
   H2O + NAD + 3-Oxo-2-methylpropanoate ⇌ 2 H+ + NADH + Methylmalonate  (cytosol)
   Genes: EABAIN_11850

13. Imidazole acetaldehyde:NAD+ oxidoreductase, EC 1.2.1.3, 1.1.1.70
   H2O + NAD + Imidazole acetaldehyde ⇌ 2 H+ + NADH + 4-Imidazoleacetate  (cytosol)
   Genes: EABAIN_11850
   KEGG R04065; MetaNetX MNXR95745

14. 3alpha,7alpha-Dihydroxy-5beta-cholestan-26-al:NAD+ oxidoreductase, EC 1.2.1.3, 1.1.1.70
   H2O + NAD + 3alpha,7alpha-Dihydroxy-5beta-cholestan-26-al ⇌ 2 H+ + NADH + 3alpha,7alpha-Dihydroxy-5beta-cholestanate  (cytosol)
   Genes: EABAIN_11850
   KEGG R04506; MetaNetX MNXR108934

15. 3,4-Dihydroxymandelaldehyde:NAD+ oxidoreductase, EC 1.2.1.3, 1.1.1.70
   H2O + NAD + 3,4-Dihydroxymandelaldehyde ⇌ 2 H+ + NADH + Dihydroxymandelic acid  (cytosol)
   Genes: EABAIN_11850
   KEGG R04882; MetaNetX MNXR109188

16. 3-Methoxy-4-hydroxyphenylglycolaldehyde:NAD+ oxidoreductase, EC 1.2.1.3, 1.1.1.70
   H2O + NAD + 3-Methoxy-4-hydroxyphenylglycolaldehyde ⇌ 2 H+ + NADH + Vanillylmandelic acid  (cytosol)
   Genes: EABAIN_11850
   KEGG R04891; MetaNetX MNXR109196

17. 5-Hydroxyindoleacetaldehyde:NAD+ oxidoreductase, EC 1.2.1.3, 1.1.1.70
   H2O + NAD + 5-Hydroxyindoleacetaldehyde ⇌ 2 H+ + NADH + 5-Hydroxyindoleacetate  (cytosol)
   Genes: EABAIN_11850
   KEGG R04903; MetaNetX MNXR109205

18. N4-Acetylaminobutanal:NAD+ oxidoreductase, EC 1.2.1.3, 1.1.1.70
   H2O + NAD + N4-Acetylaminobutanal ⇌ 2 H+ + NADH + 4-Acetamidobutanoate  (cytosol)
   Genes: EABAIN_11850
   KEGG R05050; MetaNetX MNXR101805

19. Chloroacetaldehyde:NAD+ oxidoreductase, EC 1.2.1.3, 1.1.1.70
   H2O + NAD + 2-Chloroethanal ⇌ 2 H+ + NADH + Chloroacetic acid  (cytosol)
   Genes: EABAIN_11850
   KEGG R05286; MetaNetX MNXR109457

20. Aldehyde:NAD+ oxidoreductase, EC 1.2.1.3, 1.1.1.70
   H2O + NAD + Perillaldehyde ⇌ 2 H+ + NADH + Perillic acid  (cytosol)
   Genes: EABAIN_11850
   KEGG R06366; MetaNetX MNXR110183

21. 1-octanal dehydrogenase (NAD+), EC 1.2.1.3, 1.1.1.70
   H2O + NAD + octanal ⇌ 2 H+ + NADH + octanoate  (cytosol)
   Genes: EABAIN_11850
   MetaNetX MNXR95760

22. fatty aldehyde dehydrogenase, EC 1.2.1.3, 1.1.1.70
   H2O + NAD + 1-Octanal ⇌ 2 H+ + NADH + octanoate  (cytosol)
   Genes: EABAIN_11850

23. aldehyde dehydrogenase, putative / antiquitin, putative, EC 1.2.1.3, 1.1.1.70
   H2O + NADP + Acetaldehyde → 2 H+ + NADPH + Acetate  (cytosol)
   Genes: EABAIN_11850

24. 3-Butyn-1-al:NAD+ oxidoreductase, EC 1.2.1.3, 1.1.1.70
   H2O + NAD + 3-Butyn-1-al ⇌ 2 H+ + NADH + 3-Butynoate  (cytosol)
   Genes: EABAIN_11850

25. ALDEHYDE DEHYDROGENASE, EC 1.2.1.3, 1.1.1.70
   H2O + NAD + 2-Oxopropanal → 2 H+ + Pyruvate + NADH  (cytosol)
   Genes: EABAIN_11850

Subsystem: hypotaurine degradation